One subsystem of modelKMX_Humantransferin (edkerk/pcSecYeastSpecies), a genome-scale metabolic model of an organism or community that the file does not name: 21470 reactions and 269 genes (part 14 of 97).
The model file names no subsystems; reactions are grouped by the subsystem or pathway that their identifiers have in BiGG, VMH, KEGG or MetaCyc, so a group may be only a fragment of its pathway.

1796. KLMA 30485 GPI G6 OG M1 M9 cycle accumulation sec acc kar2p complex
   150 H2O[endoplasmic reticulum] + 150 ATP [endoplasmic reticulum] + KLMA_30485_GPI_G6_OG_M1_M9_misf2 [endoplasmic reticulum] -> 150 H+[endoplasmic reticulum] + 150 phosphate [endoplasmic reticulum] + 150 ADP [endoplasmic reticulum] + KLMA_30485_GPI_G6_OG_M1_M9_misfolding_acc [endoplasmic reticulum]

1797. KLMA 30497 ERAD misfold sec Kar2p complex
   45 H2O[endoplasmic reticulum] + 45 ATP [endoplasmic reticulum] + KLMA_30497 [endoplasmic reticulum] -> 45 H+[endoplasmic reticulum] + 45 phosphate [endoplasmic reticulum] + 45 ADP [endoplasmic reticulum] + KLMA_30497_misf [endoplasmic reticulum]

1798. KLMA 30497 cycle accumulation sec acc kar2p complex
   450 H2O[endoplasmic reticulum] + 450 ATP [endoplasmic reticulum] + KLMA_30497_misf2 [endoplasmic reticulum] -> 450 H+[endoplasmic reticulum] + 450 phosphate [endoplasmic reticulum] + 450 ADP [endoplasmic reticulum] + KLMA_30497_misfolding_acc [endoplasmic reticulum]

1799. KLMA_30497_COPII_TransM_ERGL1B_sec_Sec12p_Sar1p_Sec23p_Sec24p_Bet1p_Bos1p_complex Pre budding complex forming for soluble proteins
   H2O[endoplasmic reticulum] + GTP [endoplasmic reticulum] + KLMA_30497 [endoplasmic reticulum] -> H+[endoplasmic reticulum] + GDP [endoplasmic reticulum] + phosphate [endoplasmic reticulum] + KLMA_30497_COP_coated [endoplasmic reticulum]

1800. KLMA_30497_COPII_common_ERGLA_Sec12p_Sar1p_Sec23p_Sec24p_Erv29p COPII formation
   KLMA_30497_COP_coated [endoplasmic reticulum] -> KLMA 30497 COP coated [cytoplasm]

1801. KLMA_30497_COPII_common_ERGLA_Ypt1p_Uso1p_bug1p_Bet3p_Bet5p_Trs20p_Trs23p_Trs31p_Trs33p COPII fusion
   H2O [cytoplasm] + GTP [cytoplasm] + KLMA 30497 COP coated [cytoplasm] -> H+ [cytoplasm] + phosphate [cytoplasm] + GDP [cytoplasm] + KLMA_30497[Golgi] [Golgi]

1802. KLMA_30505_ERNG_FLI_NG_Cwh41p_complex ER Glycan trimming I
   5 H2O[endoplasmic reticulum] + KLMA_30505_G3M9 [endoplasmic reticulum] -> 5 D-glucose[endoplasmic reticulum] + KLMA_30505_G2M9 [endoplasmic reticulum]

1803. KLMA_30505_ERNG_FLII_NG_Rot2p_complex ER Glycan trimming II
   5 H2O[endoplasmic reticulum] + KLMA_30505_G2M9 [endoplasmic reticulum] -> 5 D-glucose[endoplasmic reticulum] + KLMA_30505_G1M9 [endoplasmic reticulum]

1804. KLMA_30505_ERNG_FLIII_NG_Rot2p_complex ER Glycan trimming III
   5 H2O[endoplasmic reticulum] + KLMA_30505_G1M9 [endoplasmic reticulum] -> 5 D-glucose[endoplasmic reticulum] + KLMA_30505_M9 [endoplasmic reticulum]

1805. KLMA_30505_ERNG_FLIV_NG_Mns1p_complex ER demanosylation I
   5 H2O[endoplasmic reticulum] + KLMA_30505_M9 [endoplasmic reticulum] -> 5 D-mannose [endoplasmic reticulum] + KLMA_30505_M8 [endoplasmic reticulum]

1806. KLMA_30505_M8_COPII_TransM_ERGL1B_sec_Sec12p_Sar1p_Sec23p_Sec24p_Bet1p_Bos1p_complex Pre budding complex forming for soluble proteins
   H2O[endoplasmic reticulum] + GTP [endoplasmic reticulum] + KLMA_30505_M8 [endoplasmic reticulum] -> H+[endoplasmic reticulum] + GDP [endoplasmic reticulum] + phosphate [endoplasmic reticulum] + KLMA_30505_M8_COP_coated [endoplasmic reticulum]

1807. KLMA_30505_M8_COPII_common_ERGLA_Sec12p_Sar1p_Sec23p_Sec24p_Erv29p COPII formation
   KLMA_30505_M8_COP_coated [endoplasmic reticulum] -> KLMA 30505 M8 COP coated [cytoplasm]

1808. KLMA_30505_M8_COPII_common_ERGLA_Ypt1p_Uso1p_bug1p_Bet3p_Bet5p_Trs20p_Trs23p_Trs31p_Trs33p COPII fusion
   H2O [cytoplasm] + GTP [cytoplasm] + KLMA 30505 M8 COP coated [cytoplasm] -> H+ [cytoplasm] + phosphate [cytoplasm] + GDP [cytoplasm] + KLMA 30505 M8[Golgi] [Golgi]

1809. KLMA 30505 M9 ERAD misfold sec Kar2p complex
   14 H2O[endoplasmic reticulum] + 14 ATP [endoplasmic reticulum] + KLMA_30505_M9 [endoplasmic reticulum] -> 14 H+[endoplasmic reticulum] + 14 phosphate [endoplasmic reticulum] + 14 ADP [endoplasmic reticulum] + KLMA_30505_M9_misf [endoplasmic reticulum]

1810. KLMA_30505_M9_ER demanosylation_s_ERAD3A_sec_Mns1p_complex
   5 H2O[endoplasmic reticulum] + KLMA_30505_M9_misf_G1 [endoplasmic reticulum] -> 5 D-mannose [endoplasmic reticulum] + KLMA_30505_M9_misf_G2 [endoplasmic reticulum]

1811. KLMA_30505_M9_ERNG_FL_NG_Htm1p_Pdi1P complex ER demanosylation
   5 H2O[endoplasmic reticulum] + KLMA_30505_M9_misf_G2 [endoplasmic reticulum] -> 5 D-mannose [endoplasmic reticulum] + KLMA_30505_M9_misf_G3 [endoplasmic reticulum]

1812. KLMA 30505 M9 cycle accumulation sec acc kar2p complex
   140 H2O[endoplasmic reticulum] + 140 ATP [endoplasmic reticulum] + KLMA_30505_M9_misf2 [endoplasmic reticulum] -> 140 H+[endoplasmic reticulum] + 140 phosphate [endoplasmic reticulum] + 140 ADP [endoplasmic reticulum] + KLMA_30505_M9_misfolding_acc [endoplasmic reticulum]

1813. KLMA 30509 ERAD misfold sec Kar2p complex
   14 H2O[endoplasmic reticulum] + 14 ATP [endoplasmic reticulum] + KLMA_30509 [endoplasmic reticulum] -> 14 H+[endoplasmic reticulum] + 14 phosphate [endoplasmic reticulum] + 14 ADP [endoplasmic reticulum] + KLMA_30509_misf [endoplasmic reticulum]

1814. KLMA 30509 cycle accumulation sec acc kar2p complex
   140 H2O[endoplasmic reticulum] + 140 ATP [endoplasmic reticulum] + KLMA_30509_misf2 [endoplasmic reticulum] -> 140 H+[endoplasmic reticulum] + 140 phosphate [endoplasmic reticulum] + 140 ADP [endoplasmic reticulum] + KLMA_30509_misfolding_acc [endoplasmic reticulum]

1815. KLMA_30509_COPII_TransM_ERGL1B_sec_Sec12p_Sar1p_Sec23p_Sec24p_Bet1p_Bos1p_complex Pre budding complex forming for soluble proteins
   H2O[endoplasmic reticulum] + GTP [endoplasmic reticulum] + KLMA_30509 [endoplasmic reticulum] -> H+[endoplasmic reticulum] + GDP [endoplasmic reticulum] + phosphate [endoplasmic reticulum] + KLMA_30509_COP_coated [endoplasmic reticulum]

1816. KLMA_30509_COPII_common_ERGLA_Sec12p_Sar1p_Sec23p_Sec24p_Erv29p COPII formation
   KLMA_30509_COP_coated [endoplasmic reticulum] -> KLMA 30509 COP coated [cytoplasm]

1817. KLMA_30509_COPII_common_ERGLA_Ypt1p_Uso1p_bug1p_Bet3p_Bet5p_Trs20p_Trs23p_Trs31p_Trs33p COPII fusion
   H2O [cytoplasm] + GTP [cytoplasm] + KLMA 30509 COP coated [cytoplasm] -> H+ [cytoplasm] + phosphate [cytoplasm] + GDP [cytoplasm] + KLMA_30509[Golgi] [Golgi]

1818. KLMA_30539_ERNG_FLI_NG_Cwh41p_complex ER Glycan trimming I
   6 H2O[endoplasmic reticulum] + KLMA_30539_G3M9 [endoplasmic reticulum] -> 6 D-glucose[endoplasmic reticulum] + KLMA_30539_G2M9 [endoplasmic reticulum]

1819. KLMA_30539_ERNG_FLII_NG_Rot2p_complex ER Glycan trimming II
   6 H2O[endoplasmic reticulum] + KLMA_30539_G2M9 [endoplasmic reticulum] -> 6 D-glucose[endoplasmic reticulum] + KLMA_30539_G1M9 [endoplasmic reticulum]

1820. KLMA_30539_ERNG_FLIII_NG_Rot2p_complex ER Glycan trimming III
   6 H2O[endoplasmic reticulum] + KLMA_30539_G1M9 [endoplasmic reticulum] -> 6 D-glucose[endoplasmic reticulum] + KLMA_30539_M9 [endoplasmic reticulum]

1821. KLMA_30539_ERNG_FLIV_NG_Mns1p_complex ER demanosylation I
   6 H2O[endoplasmic reticulum] + KLMA_30539_M9 [endoplasmic reticulum] -> 6 D-mannose [endoplasmic reticulum] + KLMA_30539_M8 [endoplasmic reticulum]

1822. KLMA_30539_M8_COPII_TransM_ERGL1B_sec_Sec12p_Sar1p_Sec23p_Sec24p_Bet1p_Bos1p_complex Pre budding complex forming for soluble proteins
   H2O[endoplasmic reticulum] + GTP [endoplasmic reticulum] + KLMA_30539_M8 [endoplasmic reticulum] -> H+[endoplasmic reticulum] + GDP [endoplasmic reticulum] + phosphate [endoplasmic reticulum] + KLMA_30539_M8_COP_coated [endoplasmic reticulum]

1823. KLMA_30539_M8_COPII_common_ERGLA_Sec12p_Sar1p_Sec23p_Sec24p_Erv29p COPII formation
   KLMA_30539_M8_COP_coated [endoplasmic reticulum] -> KLMA 30539 M8 COP coated [cytoplasm]

1824. KLMA_30539_M8_COPII_common_ERGLA_Ypt1p_Uso1p_bug1p_Bet3p_Bet5p_Trs20p_Trs23p_Trs31p_Trs33p COPII fusion
   H2O [cytoplasm] + GTP [cytoplasm] + KLMA 30539 M8 COP coated [cytoplasm] -> H+ [cytoplasm] + phosphate [cytoplasm] + GDP [cytoplasm] + KLMA 30539 M8[Golgi] [Golgi]

1825. KLMA 30539 M9 ERAD misfold sec Kar2p complex
   16 H2O[endoplasmic reticulum] + 16 ATP [endoplasmic reticulum] + KLMA_30539_M9 [endoplasmic reticulum] -> 16 H+[endoplasmic reticulum] + 16 phosphate [endoplasmic reticulum] + 16 ADP [endoplasmic reticulum] + KLMA_30539_M9_misf [endoplasmic reticulum]

1826. KLMA_30539_M9_ER demanosylation_s_ERAD3A_sec_Mns1p_complex
   6 H2O[endoplasmic reticulum] + KLMA_30539_M9_misf_G1 [endoplasmic reticulum] -> 6 D-mannose [endoplasmic reticulum] + KLMA_30539_M9_misf_G2 [endoplasmic reticulum]

1827. KLMA_30539_M9_ERNG_FL_NG_Htm1p_Pdi1P complex ER demanosylation
   6 H2O[endoplasmic reticulum] + KLMA_30539_M9_misf_G2 [endoplasmic reticulum] -> 6 D-mannose [endoplasmic reticulum] + KLMA_30539_M9_misf_G3 [endoplasmic reticulum]

1828. KLMA 30539 M9 cycle accumulation sec acc kar2p complex
   160 H2O[endoplasmic reticulum] + 160 ATP [endoplasmic reticulum] + KLMA_30539_M9_misf2 [endoplasmic reticulum] -> 160 H+[endoplasmic reticulum] + 160 phosphate [endoplasmic reticulum] + 160 ADP [endoplasmic reticulum] + KLMA_30539_M9_misfolding_acc [endoplasmic reticulum]

1829. KLMA_30545_ERNG_FLI_NG_Cwh41p_complex ER Glycan trimming I
   5 H2O[endoplasmic reticulum] + KLMA_30545_G3M9 [endoplasmic reticulum] -> 5 D-glucose[endoplasmic reticulum] + KLMA_30545_G2M9 [endoplasmic reticulum]

1830. KLMA_30545_ERNG_FLII_NG_Rot2p_complex ER Glycan trimming II
   5 H2O[endoplasmic reticulum] + KLMA_30545_G2M9 [endoplasmic reticulum] -> 5 D-glucose[endoplasmic reticulum] + KLMA_30545_G1M9 [endoplasmic reticulum]

1831. KLMA_30545_ERNG_FLIII_NG_Rot2p_complex ER Glycan trimming III
   5 H2O[endoplasmic reticulum] + KLMA_30545_G1M9 [endoplasmic reticulum] -> 5 D-glucose[endoplasmic reticulum] + KLMA_30545_M9 [endoplasmic reticulum]

1832. KLMA_30545_ERNG_FLIV_NG_Mns1p_complex ER demanosylation I
   5 H2O[endoplasmic reticulum] + KLMA_30545_M9 [endoplasmic reticulum] -> 5 D-mannose [endoplasmic reticulum] + KLMA_30545_M8 [endoplasmic reticulum]

1833. KLMA_30545_M8_COPII_TransM_ERGL1B_sec_Sec12p_Sar1p_Sec23p_Sec24p_Bet1p_Bos1p_complex Pre budding complex forming for soluble proteins
   H2O[endoplasmic reticulum] + GTP [endoplasmic reticulum] + KLMA_30545_M8 [endoplasmic reticulum] -> H+[endoplasmic reticulum] + GDP [endoplasmic reticulum] + phosphate [endoplasmic reticulum] + KLMA_30545_M8_COP_coated [endoplasmic reticulum]

1834. KLMA_30545_M8_COPII_common_ERGLA_Sec12p_Sar1p_Sec23p_Sec24p_Erv29p COPII formation
   KLMA_30545_M8_COP_coated [endoplasmic reticulum] -> KLMA 30545 M8 COP coated [cytoplasm]

1835. KLMA_30545_M8_COPII_common_ERGLA_Ypt1p_Uso1p_bug1p_Bet3p_Bet5p_Trs20p_Trs23p_Trs31p_Trs33p COPII fusion
   H2O [cytoplasm] + GTP [cytoplasm] + KLMA 30545 M8 COP coated [cytoplasm] -> H+ [cytoplasm] + phosphate [cytoplasm] + GDP [cytoplasm] + KLMA 30545 M8[Golgi] [Golgi]

1836. KLMA 30545 M9 ERAD misfold sec Kar2p complex
   10 H2O[endoplasmic reticulum] + 10 ATP [endoplasmic reticulum] + KLMA_30545_M9 [endoplasmic reticulum] -> 10 H+[endoplasmic reticulum] + 10 phosphate [endoplasmic reticulum] + 10 ADP [endoplasmic reticulum] + KLMA_30545_M9_misf [endoplasmic reticulum]

1837. KLMA_30545_M9_ER demanosylation_s_ERAD3A_sec_Mns1p_complex
   5 H2O[endoplasmic reticulum] + KLMA_30545_M9_misf_G1 [endoplasmic reticulum] -> 5 D-mannose [endoplasmic reticulum] + KLMA_30545_M9_misf_G2 [endoplasmic reticulum]

1838. KLMA_30545_M9_ERNG_FL_NG_Htm1p_Pdi1P complex ER demanosylation
   5 H2O[endoplasmic reticulum] + KLMA_30545_M9_misf_G2 [endoplasmic reticulum] -> 5 D-mannose [endoplasmic reticulum] + KLMA_30545_M9_misf_G3 [endoplasmic reticulum]

1839. KLMA 30545 M9 cycle accumulation sec acc kar2p complex
   100 H2O[endoplasmic reticulum] + 100 ATP [endoplasmic reticulum] + KLMA_30545_M9_misf2 [endoplasmic reticulum] -> 100 H+[endoplasmic reticulum] + 100 phosphate [endoplasmic reticulum] + 100 ADP [endoplasmic reticulum] + KLMA_30545_M9_misfolding_acc [endoplasmic reticulum]

1840. KLMA 30583 ERAD misfold sec Kar2p complex
   15 H2O[endoplasmic reticulum] + 15 ATP [endoplasmic reticulum] + KLMA_30583 [endoplasmic reticulum] -> 15 H+[endoplasmic reticulum] + 15 phosphate [endoplasmic reticulum] + 15 ADP [endoplasmic reticulum] + KLMA_30583_misf [endoplasmic reticulum]

1841. KLMA 30583 cycle accumulation sec acc kar2p complex
   150 H2O[endoplasmic reticulum] + 150 ATP [endoplasmic reticulum] + KLMA_30583_misf2 [endoplasmic reticulum] -> 150 H+[endoplasmic reticulum] + 150 phosphate [endoplasmic reticulum] + 150 ADP [endoplasmic reticulum] + KLMA_30583_misfolding_acc [endoplasmic reticulum]

1842. KLMA_30583_COPII_TransM_ERGL1B_sec_Sec12p_Sar1p_Sec23p_Sec24p_Bet1p_Bos1p_complex Pre budding complex forming for soluble proteins
   H2O[endoplasmic reticulum] + GTP [endoplasmic reticulum] + KLMA_30583 [endoplasmic reticulum] -> H+[endoplasmic reticulum] + GDP [endoplasmic reticulum] + phosphate [endoplasmic reticulum] + KLMA_30583_COP_coated [endoplasmic reticulum]

1843. KLMA_30583_COPII_common_ERGLA_Sec12p_Sar1p_Sec23p_Sec24p_Erv29p COPII formation
   KLMA_30583_COP_coated [endoplasmic reticulum] -> KLMA 30583 COP coated [cytoplasm]

1844. KLMA_30583_COPII_common_ERGLA_Ypt1p_Uso1p_bug1p_Bet3p_Bet5p_Trs20p_Trs23p_Trs31p_Trs33p COPII fusion
   H2O [cytoplasm] + GTP [cytoplasm] + KLMA 30583 COP coated [cytoplasm] -> H+ [cytoplasm] + phosphate [cytoplasm] + GDP [cytoplasm] + KLMA_30583[Golgi] [Golgi]

1845. KLMA 30595 ERAD misfold sec Kar2p complex
   17 H2O[endoplasmic reticulum] + 17 ATP [endoplasmic reticulum] + KLMA_30595 [endoplasmic reticulum] -> 17 H+[endoplasmic reticulum] + 17 phosphate [endoplasmic reticulum] + 17 ADP [endoplasmic reticulum] + KLMA_30595_misf [endoplasmic reticulum]

1846. KLMA 30595 cycle accumulation sec acc kar2p complex
   170 H2O[endoplasmic reticulum] + 170 ATP [endoplasmic reticulum] + KLMA_30595_misf2 [endoplasmic reticulum] -> 170 H+[endoplasmic reticulum] + 170 phosphate [endoplasmic reticulum] + 170 ADP [endoplasmic reticulum] + KLMA_30595_misfolding_acc [endoplasmic reticulum]

1847. KLMA_30595_COPII_TransM_ERGL1B_sec_Sec12p_Sar1p_Sec23p_Sec24p_Bet1p_Bos1p_complex Pre budding complex forming for soluble proteins
   H2O[endoplasmic reticulum] + GTP [endoplasmic reticulum] + KLMA_30595 [endoplasmic reticulum] -> H+[endoplasmic reticulum] + GDP [endoplasmic reticulum] + phosphate [endoplasmic reticulum] + KLMA_30595_COP_coated [endoplasmic reticulum]

1848. KLMA_30595_COPII_common_ERGLA_Sec12p_Sar1p_Sec23p_Sec24p_Erv29p COPII formation
   KLMA_30595_COP_coated [endoplasmic reticulum] -> KLMA 30595 COP coated [cytoplasm]

1849. KLMA_30595_COPII_common_ERGLA_Ypt1p_Uso1p_bug1p_Bet3p_Bet5p_Trs20p_Trs23p_Trs31p_Trs33p COPII fusion
   H2O [cytoplasm] + GTP [cytoplasm] + KLMA 30595 COP coated [cytoplasm] -> H+ [cytoplasm] + phosphate [cytoplasm] + GDP [cytoplasm] + KLMA_30595[Golgi] [Golgi]

1850. KLMA 30601 ERAD misfold sec Kar2p complex
   14 H2O[endoplasmic reticulum] + 14 ATP [endoplasmic reticulum] + KLMA_30601 [endoplasmic reticulum] -> 14 H+[endoplasmic reticulum] + 14 phosphate [endoplasmic reticulum] + 14 ADP [endoplasmic reticulum] + KLMA_30601_misf [endoplasmic reticulum]

1851. KLMA 30601 cycle accumulation sec acc kar2p complex
   140 H2O[endoplasmic reticulum] + 140 ATP [endoplasmic reticulum] + KLMA_30601_misf2 [endoplasmic reticulum] -> 140 H+[endoplasmic reticulum] + 140 phosphate [endoplasmic reticulum] + 140 ADP [endoplasmic reticulum] + KLMA_30601_misfolding_acc [endoplasmic reticulum]

1852. KLMA_30601_COPII_TransM_ERGL1B_sec_Sec12p_Sar1p_Sec23p_Sec24p_Bet1p_Bos1p_complex Pre budding complex forming for soluble proteins
   H2O[endoplasmic reticulum] + GTP [endoplasmic reticulum] + KLMA_30601 [endoplasmic reticulum] -> H+[endoplasmic reticulum] + GDP [endoplasmic reticulum] + phosphate [endoplasmic reticulum] + KLMA_30601_COP_coated [endoplasmic reticulum]

1853. KLMA_30601_COPII_common_ERGLA_Sec12p_Sar1p_Sec23p_Sec24p_Erv29p COPII formation
   KLMA_30601_COP_coated [endoplasmic reticulum] -> KLMA 30601 COP coated [cytoplasm]

1854. KLMA_30601_COPII_common_ERGLA_Ypt1p_Uso1p_bug1p_Bet3p_Bet5p_Trs20p_Trs23p_Trs31p_Trs33p COPII fusion
   H2O [cytoplasm] + GTP [cytoplasm] + KLMA 30601 COP coated [cytoplasm] -> H+ [cytoplasm] + phosphate [cytoplasm] + GDP [cytoplasm] + KLMA_30601[Golgi] [Golgi]

1855. KLMA 30607 ERAD misfold sec Kar2p complex
   17 H2O[endoplasmic reticulum] + 17 ATP [endoplasmic reticulum] + KLMA_30607 [endoplasmic reticulum] -> 17 H+[endoplasmic reticulum] + 17 phosphate [endoplasmic reticulum] + 17 ADP [endoplasmic reticulum] + KLMA_30607_misf [endoplasmic reticulum]

1856. KLMA 30607 cycle accumulation sec acc kar2p complex
   170 H2O[endoplasmic reticulum] + 170 ATP [endoplasmic reticulum] + KLMA_30607_misf2 [endoplasmic reticulum] -> 170 H+[endoplasmic reticulum] + 170 phosphate [endoplasmic reticulum] + 170 ADP [endoplasmic reticulum] + KLMA_30607_misfolding_acc [endoplasmic reticulum]

1857. KLMA_30607_COPII_TransM_ERGL1B_sec_Sec12p_Sar1p_Sec23p_Sec24p_Bet1p_Bos1p_complex Pre budding complex forming for soluble proteins
   H2O[endoplasmic reticulum] + GTP [endoplasmic reticulum] + KLMA_30607 [endoplasmic reticulum] -> H+[endoplasmic reticulum] + GDP [endoplasmic reticulum] + phosphate [endoplasmic reticulum] + KLMA_30607_COP_coated [endoplasmic reticulum]

1858. KLMA_30607_COPII_common_ERGLA_Sec12p_Sar1p_Sec23p_Sec24p_Erv29p COPII formation
   KLMA_30607_COP_coated [endoplasmic reticulum] -> KLMA 30607 COP coated [cytoplasm]

1859. KLMA_30607_COPII_common_ERGLA_Ypt1p_Uso1p_bug1p_Bet3p_Bet5p_Trs20p_Trs23p_Trs31p_Trs33p COPII fusion
   H2O [cytoplasm] + GTP [cytoplasm] + KLMA 30607 COP coated [cytoplasm] -> H+ [cytoplasm] + phosphate [cytoplasm] + GDP [cytoplasm] + KLMA_30607[Golgi] [Golgi]

1860. KLMA_30617_ERNG_FLI_NG_Cwh41p_complex ER Glycan trimming I
   2 H2O[endoplasmic reticulum] + KLMA_30617_G3M9 [endoplasmic reticulum] -> 2 D-glucose[endoplasmic reticulum] + KLMA_30617_G2M9 [endoplasmic reticulum]

1861. KLMA_30617_ERNG_FLII_NG_Rot2p_complex ER Glycan trimming II
   2 H2O[endoplasmic reticulum] + KLMA_30617_G2M9 [endoplasmic reticulum] -> 2 D-glucose[endoplasmic reticulum] + KLMA_30617_G1M9 [endoplasmic reticulum]

1862. KLMA_30617_ERNG_FLIII_NG_Rot2p_complex ER Glycan trimming III
   2 H2O[endoplasmic reticulum] + KLMA_30617_G1M9 [endoplasmic reticulum] -> 2 D-glucose[endoplasmic reticulum] + KLMA_30617_M9 [endoplasmic reticulum]

1863. KLMA_30617_ERNG_FLIV_NG_Mns1p_complex ER demanosylation I
   2 H2O[endoplasmic reticulum] + KLMA_30617_M9 [endoplasmic reticulum] -> 2 D-mannose [endoplasmic reticulum] + KLMA_30617_M8 [endoplasmic reticulum]

1864. KLMA_30617_M8_COPII_TransM_ERGL1B_sec_Sec12p_Sar1p_Sec23p_Sec24p_Bet1p_Bos1p_complex Pre budding complex forming for soluble proteins
   H2O[endoplasmic reticulum] + GTP [endoplasmic reticulum] + KLMA_30617_M8 [endoplasmic reticulum] -> H+[endoplasmic reticulum] + GDP [endoplasmic reticulum] + phosphate [endoplasmic reticulum] + KLMA_30617_M8_COP_coated [endoplasmic reticulum]

1865. KLMA_30617_M8_COPII_common_ERGLA_Sec12p_Sar1p_Sec23p_Sec24p_Erv29p COPII formation
   KLMA_30617_M8_COP_coated [endoplasmic reticulum] -> KLMA 30617 M8 COP coated [cytoplasm]

1866. KLMA_30617_M8_COPII_common_ERGLA_Ypt1p_Uso1p_bug1p_Bet3p_Bet5p_Trs20p_Trs23p_Trs31p_Trs33p COPII fusion
   H2O [cytoplasm] + GTP [cytoplasm] + KLMA 30617 M8 COP coated [cytoplasm] -> H+ [cytoplasm] + phosphate [cytoplasm] + GDP [cytoplasm] + KLMA 30617 M8[Golgi] [Golgi]

1867. KLMA 30617 M9 ERAD misfold sec Kar2p complex
   10 H2O[endoplasmic reticulum] + 10 ATP [endoplasmic reticulum] + KLMA_30617_M9 [endoplasmic reticulum] -> 10 H+[endoplasmic reticulum] + 10 phosphate [endoplasmic reticulum] + 10 ADP [endoplasmic reticulum] + KLMA_30617_M9_misf [endoplasmic reticulum]

1868. KLMA_80337_GPI_GPI transfer using sugar and lipid dispatched from misfolded GPI protein_GPIR_complex
   6-O-2-O-alpha-D-mannosyl-(1-2)-{alpha-D-mannosyl-2-O-((2-aminoethyl)phosphoryl)-(1-2)-alpha-D-mannosyl-(1-6)-2-O-((2-aminoethyl)phosphoryl)-alpha-D-mannosyl-(1-4)-alpha-D-glucosaminyl}-O-inositol-P-ceramide C (C26) [endoplasmic reticulum] + KLMA_80337 [endoplasmic reticulum] -> H2O[endoplasmic reticulum] + KLMA_80337_GPI_G6 [endoplasmic reticulum]

1869. KLMA 80337 GPI G6 ERAD misfold sec Kar2p complex
   2 H2O[endoplasmic reticulum] + 2 ATP [endoplasmic reticulum] + KLMA_80337_GPI_G6 [endoplasmic reticulum] -> 2 H+[endoplasmic reticulum] + 2 phosphate [endoplasmic reticulum] + 2 ADP [endoplasmic reticulum] + KLMA_80337_GPI_G6_misf [endoplasmic reticulum]

1870. KLMA_80337_GPI_G6_COPII_GPI_ERGL1C_sec_Sec12p_Sar1p_Sec23p_Sec24p_Emp24p_Erp1p_Erp2p_Erv25p_Bos1p_Bet1p_complex Pre budding complex forming for GPI-anchored proteins
   H2O[endoplasmic reticulum] + GTP [endoplasmic reticulum] + KLMA_80337_GPI_G6 [endoplasmic reticulum] -> H+[endoplasmic reticulum] + GDP [endoplasmic reticulum] + phosphate [endoplasmic reticulum] + KLMA_80337_GPI_G6_GPI_G1_COP [endoplasmic reticulum]

1871. KLMA_80337_GPI_G6_COPII_GPI_ERGLB_Sec13p_Sec31p_Sec16p_Sed4p_Sec5p_Sec17p COPII formation
   KLMA_80337_GPI_G6_GPI_G1_COP [endoplasmic reticulum] -> KLMA 80337 GPI G6 GPI G2 COP [cytoplasm]

1872. KLMA_80337_GPI_G6_COPII_GPI_ERGLB_Ypt1p_Uso1p_bug1p_Bet3p_Bet5p_Trs20p_Trs23p_Trs31p_Trs33p COPII fusion
   H2O [cytoplasm] + GTP [cytoplasm] + KLMA 80337 GPI G6 GPI G2 COP [cytoplasm] -> H+ [cytoplasm] + phosphate [cytoplasm] + GDP [cytoplasm] + KLMA 80337 GPI G6[Golgi] [Golgi]

1873. KLMA_30617_M9_ER demanosylation_s_ERAD3A_sec_Mns1p_complex
   2 H2O[endoplasmic reticulum] + KLMA_30617_M9_misf_G1 [endoplasmic reticulum] -> 2 D-mannose [endoplasmic reticulum] + KLMA_30617_M9_misf_G2 [endoplasmic reticulum]

1874. KLMA_30617_M9_ERNG_FL_NG_Htm1p_Pdi1P complex ER demanosylation
   2 H2O[endoplasmic reticulum] + KLMA_30617_M9_misf_G2 [endoplasmic reticulum] -> 2 D-mannose [endoplasmic reticulum] + KLMA_30617_M9_misf_G3 [endoplasmic reticulum]

1875. KLMA 30617 M9 cycle accumulation sec acc kar2p complex
   100 H2O[endoplasmic reticulum] + 100 ATP [endoplasmic reticulum] + KLMA_30617_M9_misf2 [endoplasmic reticulum] -> 100 H+[endoplasmic reticulum] + 100 phosphate [endoplasmic reticulum] + 100 ADP [endoplasmic reticulum] + KLMA_30617_M9_misfolding_acc [endoplasmic reticulum]

1876. KLMA 30728 ERAD misfold sec Kar2p complex
   14 H2O[endoplasmic reticulum] + 14 ATP [endoplasmic reticulum] + KLMA_30728 [endoplasmic reticulum] -> 14 H+[endoplasmic reticulum] + 14 phosphate [endoplasmic reticulum] + 14 ADP [endoplasmic reticulum] + KLMA_30728_misf [endoplasmic reticulum]

1877. KLMA 30728 cycle accumulation sec acc kar2p complex
   140 H2O[endoplasmic reticulum] + 140 ATP [endoplasmic reticulum] + KLMA_30728_misf2 [endoplasmic reticulum] -> 140 H+[endoplasmic reticulum] + 140 phosphate [endoplasmic reticulum] + 140 ADP [endoplasmic reticulum] + KLMA_30728_misfolding_acc [endoplasmic reticulum]

1878. KLMA_30728_COPII_TransM_ERGL1B_sec_Sec12p_Sar1p_Sec23p_Sec24p_Bet1p_Bos1p_complex Pre budding complex forming for soluble proteins
   H2O[endoplasmic reticulum] + GTP [endoplasmic reticulum] + KLMA_30728 [endoplasmic reticulum] -> H+[endoplasmic reticulum] + GDP [endoplasmic reticulum] + phosphate [endoplasmic reticulum] + KLMA_30728_COP_coated [endoplasmic reticulum]

1879. KLMA_30728_COPII_common_ERGLA_Sec12p_Sar1p_Sec23p_Sec24p_Erv29p COPII formation
   KLMA_30728_COP_coated [endoplasmic reticulum] -> KLMA 30728 COP coated [cytoplasm]

1880. KLMA_30728_COPII_common_ERGLA_Ypt1p_Uso1p_bug1p_Bet3p_Bet5p_Trs20p_Trs23p_Trs31p_Trs33p COPII fusion
   H2O [cytoplasm] + GTP [cytoplasm] + KLMA 30728 COP coated [cytoplasm] -> H+ [cytoplasm] + phosphate [cytoplasm] + GDP [cytoplasm] + KLMA_30728[Golgi] [Golgi]

1881. KLMA_40003_GPI_removal of the unsaturated acyl chain at the sn-2 position of diacylglycerol to form lyso-GPI_Per1p
   H2O[endoplasmic reticulum] + KLMA_40003_GPI_G2 [endoplasmic reticulum] -> oleate [endoplasmic reticulum] + KLMA_40003_GPI_G3 [endoplasmic reticulum]

1882. KLMA_40003_GPI_C26 saturated acyl chain is transferred to the sn-2 position_Gup1p
   hexacosanoyl-CoA [endoplasmic reticulum] + KLMA_40003_GPI_G3 [endoplasmic reticulum] -> H+[endoplasmic reticulum] + coenzyme A[endoplasmic reticulum] + KLMA_40003_GPI_G4 [endoplasmic reticulum]

1883. KLMA_40003_GPI_the lipid moiety is further changed to ceramide consisting of PHS with a hydroxy-C26 fatty acid_Cwh43p_Gpi7p_Mcd4p_complex
   ceramide-3(C26) [endoplasmic reticulum] + KLMA_40003_GPI_G4 [endoplasmic reticulum] -> 1,2-diacyl-sn-glycerol[endoplasmic reticulum] + KLMA_40003_GPI_G5 [endoplasmic reticulum]

1884. KLMA_40003_GPI_removes a PEtN on the second mannose_Ted1p
   H2O[endoplasmic reticulum] + KLMA_40003_GPI_G5 [endoplasmic reticulum] -> O-phosphoethanolamine [endoplasmic reticulum] + KLMA_40003_GPI_G6 [endoplasmic reticulum]

1885. KLMA_40003_GPI_G6_OG_M1_M9_ER demanosylation_s_ERAD3A_sec_Mns1p_complex
   11 H2O[endoplasmic reticulum] + KLMA_40003_GPI_G6_OG_M1_M9_misf_G1 [endoplasmic reticulum] -> 11 D-mannose [endoplasmic reticulum] + KLMA_40003_GPI_G6_OG_M1_M9_misf_G2 [endoplasmic reticulum]

1886. KLMA_40003_GPI_G6_OG_M1_M9_ERNG_FL_NG_Htm1p_Pdi1P complex ER demanosylation
   11 H2O[endoplasmic reticulum] + KLMA_40003_GPI_G6_OG_M1_M9_misf_G2 [endoplasmic reticulum] -> 11 D-mannose [endoplasmic reticulum] + KLMA_40003_GPI_G6_OG_M1_M9_misf_G3 [endoplasmic reticulum]

1887. KLMA 40003 GPI G6 OG M1 M9 GPImisfoldII
   H2O[endoplasmic reticulum] + KLMA_40003_GPI_G6_OG_M1_M9_misf_G3 [endoplasmic reticulum] -> 6-O-2-O-alpha-D-mannosyl-(1-2)-{alpha-D-mannosyl-2-O-((2-aminoethyl)phosphoryl)-(1-2)-alpha-D-mannosyl-(1-6)-2-O-((2-aminoethyl)phosphoryl)-alpha-D-mannosyl-(1-4)-alpha-D-glucosaminyl}-O-inositol-P-ceramide C (C26) [endoplasmic reticulum] + KLMA_40003_GPI_G6_OG_M1_M9_misf_G4 [endoplasmic reticulum]

1888. KLMA_50394_GPI_GPI transfer using sugar and lipid dispatched from misfolded GPI protein_GPIR_complex
   6-O-2-O-alpha-D-mannosyl-(1-2)-{alpha-D-mannosyl-2-O-((2-aminoethyl)phosphoryl)-(1-2)-alpha-D-mannosyl-(1-6)-2-O-((2-aminoethyl)phosphoryl)-alpha-D-mannosyl-(1-4)-alpha-D-glucosaminyl}-O-inositol-P-ceramide C (C26) [endoplasmic reticulum] + KLMA_50394 [endoplasmic reticulum] -> H2O[endoplasmic reticulum] + KLMA_50394_GPI_G6 [endoplasmic reticulum]

1889. KLMA_50394_GPI_G6_ERNG_NG_OSTC_complex ER N-glycosylation
   Glucose(3)Mannose(9)GlucoseNAc(2)-PP-dolichol [endoplasmic reticulum] + KLMA_50394_GPI_G6 [endoplasmic reticulum] -> dolichyl phosphate[endoplasmic reticulum] + KLMA_50394_GPI_G6_G3M9 [endoplasmic reticulum]

1890. KLMA_50394_GPI_G6_ERNG_FLI_NG_Cwh41p_complex ER Glycan trimming I
   H2O[endoplasmic reticulum] + KLMA_50394_GPI_G6_G3M9 [endoplasmic reticulum] -> D-glucose[endoplasmic reticulum] + KLMA_50394_GPI_G6_G2M9 [endoplasmic reticulum]

1891. KLMA_50394_GPI_G6_ERNG_FLII_NG_Rot2p_complex ER Glycan trimming II
   H2O[endoplasmic reticulum] + KLMA_50394_GPI_G6_G2M9 [endoplasmic reticulum] -> D-glucose[endoplasmic reticulum] + KLMA_50394_GPI_G6_G1M9 [endoplasmic reticulum]

1892. KLMA_50394_GPI_G6_ERNG_FLIII_NG_Rot2p_complex ER Glycan trimming III
   H2O[endoplasmic reticulum] + KLMA_50394_GPI_G6_G1M9 [endoplasmic reticulum] -> D-glucose[endoplasmic reticulum] + KLMA_50394_GPI_G6_M9 [endoplasmic reticulum]

1893. KLMA_50394_GPI_G6_ERNG_FLIV_NG_Mns1p_complex ER demanosylation I
   H2O[endoplasmic reticulum] + KLMA_50394_GPI_G6_M9 [endoplasmic reticulum] -> D-mannose [endoplasmic reticulum] + KLMA_50394_GPI_G6_M8 [endoplasmic reticulum]

1894. KLMA_50394_GPI_G6_M8_COPII_GPI_ERGL1C_sec_Sec12p_Sar1p_Sec23p_Sec24p_Emp24p_Erp1p_Erp2p_Erv25p_Bos1p_Bet1p_complex Pre budding complex forming for GPI-anchored proteins
   H2O[endoplasmic reticulum] + GTP [endoplasmic reticulum] + KLMA_50394_GPI_G6_M8 [endoplasmic reticulum] -> H+[endoplasmic reticulum] + GDP [endoplasmic reticulum] + phosphate [endoplasmic reticulum] + KLMA_50394_GPI_G6_M8_GPI_G1_COP [endoplasmic reticulum]

1895. KLMA_50394_GPI_G6_M8_COPII_GPI_ERGLB_Sec13p_Sec31p_Sec16p_Sed4p_Sec5p_Sec17p COPII formation
   KLMA_50394_GPI_G6_M8_GPI_G1_COP [endoplasmic reticulum] -> KLMA 50394 GPI G6 M8 GPI G2 COP [cytoplasm]

1896. KLMA_50394_GPI_G6_M8_COPII_GPI_ERGLB_Ypt1p_Uso1p_bug1p_Bet3p_Bet5p_Trs20p_Trs23p_Trs31p_Trs33p COPII fusion
   H2O [cytoplasm] + GTP [cytoplasm] + KLMA 50394 GPI G6 M8 GPI G2 COP [cytoplasm] -> H+ [cytoplasm] + phosphate [cytoplasm] + GDP [cytoplasm] + KLMA 50394 GPI G6 M8[Golgi] [Golgi]

1897. KLMA 50394 GPI G6 M9 ERAD misfold sec Kar2p complex
   4 H2O[endoplasmic reticulum] + 4 ATP [endoplasmic reticulum] + KLMA_50394_GPI_G6_M9 [endoplasmic reticulum] -> 4 H+[endoplasmic reticulum] + 4 phosphate [endoplasmic reticulum] + 4 ADP [endoplasmic reticulum] + KLMA_50394_GPI_G6_M9_misf [endoplasmic reticulum]

1898. KLMA 40003 GPI G6 OG M1 M9 cycle accumulation sec acc kar2p complex
   120 H2O[endoplasmic reticulum] + 120 ATP [endoplasmic reticulum] + KLMA_40003_GPI_G6_OG_M1_M9_misf2 [endoplasmic reticulum] -> 120 H+[endoplasmic reticulum] + 120 phosphate [endoplasmic reticulum] + 120 ADP [endoplasmic reticulum] + KLMA_40003_GPI_G6_OG_M1_M9_misfolding_acc [endoplasmic reticulum]

1899. KLMA 40006 ERAD misfold sec Kar2p complex
   13 H2O[endoplasmic reticulum] + 13 ATP [endoplasmic reticulum] + KLMA_40006 [endoplasmic reticulum] -> 13 H+[endoplasmic reticulum] + 13 phosphate [endoplasmic reticulum] + 13 ADP [endoplasmic reticulum] + KLMA_40006_misf [endoplasmic reticulum]

1900. KLMA 40006 cycle accumulation sec acc kar2p complex
   130 H2O[endoplasmic reticulum] + 130 ATP [endoplasmic reticulum] + KLMA_40006_misf2 [endoplasmic reticulum] -> 130 H+[endoplasmic reticulum] + 130 phosphate [endoplasmic reticulum] + 130 ADP [endoplasmic reticulum] + KLMA_40006_misfolding_acc [endoplasmic reticulum]

1901. KLMA_40006_COPII_TransM_ERGL1B_sec_Sec12p_Sar1p_Sec23p_Sec24p_Bet1p_Bos1p_complex Pre budding complex forming for soluble proteins
   H2O[endoplasmic reticulum] + GTP [endoplasmic reticulum] + KLMA_40006 [endoplasmic reticulum] -> H+[endoplasmic reticulum] + GDP [endoplasmic reticulum] + phosphate [endoplasmic reticulum] + KLMA_40006_COP_coated [endoplasmic reticulum]

1902. KLMA_40006_COPII_common_ERGLA_Sec12p_Sar1p_Sec23p_Sec24p_Erv29p COPII formation
   KLMA_40006_COP_coated [endoplasmic reticulum] -> KLMA 40006 COP coated [cytoplasm]

1903. KLMA_40006_COPII_common_ERGLA_Ypt1p_Uso1p_bug1p_Bet3p_Bet5p_Trs20p_Trs23p_Trs31p_Trs33p COPII fusion
   H2O [cytoplasm] + GTP [cytoplasm] + KLMA 40006 COP coated [cytoplasm] -> H+ [cytoplasm] + phosphate [cytoplasm] + GDP [cytoplasm] + KLMA_40006[Golgi] [Golgi]

1904. KLMA_40009_ERNG_FLI_NG_Cwh41p_complex ER Glycan trimming I
   2 H2O[endoplasmic reticulum] + KLMA_40009_G3M9 [endoplasmic reticulum] -> 2 D-glucose[endoplasmic reticulum] + KLMA_40009_G2M9 [endoplasmic reticulum]

1905. KLMA_40009_ERNG_FLII_NG_Rot2p_complex ER Glycan trimming II
   2 H2O[endoplasmic reticulum] + KLMA_40009_G2M9 [endoplasmic reticulum] -> 2 D-glucose[endoplasmic reticulum] + KLMA_40009_G1M9 [endoplasmic reticulum]

1906. KLMA_40009_ERNG_FLIII_NG_Rot2p_complex ER Glycan trimming III
   2 H2O[endoplasmic reticulum] + KLMA_40009_G1M9 [endoplasmic reticulum] -> 2 D-glucose[endoplasmic reticulum] + KLMA_40009_M9 [endoplasmic reticulum]

1907. KLMA_40009_ERNG_FLIV_NG_Mns1p_complex ER demanosylation I
   2 H2O[endoplasmic reticulum] + KLMA_40009_M9 [endoplasmic reticulum] -> 2 D-mannose [endoplasmic reticulum] + KLMA_40009_M8 [endoplasmic reticulum]

1908. KLMA_40009_M8_COPII_TransM_ERGL1B_sec_Sec12p_Sar1p_Sec23p_Sec24p_Bet1p_Bos1p_complex Pre budding complex forming for soluble proteins
   H2O[endoplasmic reticulum] + GTP [endoplasmic reticulum] + KLMA_40009_M8 [endoplasmic reticulum] -> H+[endoplasmic reticulum] + GDP [endoplasmic reticulum] + phosphate [endoplasmic reticulum] + KLMA_40009_M8_COP_coated [endoplasmic reticulum]

1909. KLMA_40009_M8_COPII_common_ERGLA_Sec12p_Sar1p_Sec23p_Sec24p_Erv29p COPII formation
   KLMA_40009_M8_COP_coated [endoplasmic reticulum] -> KLMA 40009 M8 COP coated [cytoplasm]

1910. KLMA_40009_M8_COPII_common_ERGLA_Ypt1p_Uso1p_bug1p_Bet3p_Bet5p_Trs20p_Trs23p_Trs31p_Trs33p COPII fusion
   H2O [cytoplasm] + GTP [cytoplasm] + KLMA 40009 M8 COP coated [cytoplasm] -> H+ [cytoplasm] + phosphate [cytoplasm] + GDP [cytoplasm] + KLMA 40009 M8[Golgi] [Golgi]

1911. KLMA 40009 M9 ERAD misfold sec Kar2p complex
   17 H2O[endoplasmic reticulum] + 17 ATP [endoplasmic reticulum] + KLMA_40009_M9 [endoplasmic reticulum] -> 17 H+[endoplasmic reticulum] + 17 phosphate [endoplasmic reticulum] + 17 ADP [endoplasmic reticulum] + KLMA_40009_M9_misf [endoplasmic reticulum]

1912. KLMA_40009_M9_ER demanosylation_s_ERAD3A_sec_Mns1p_complex
   2 H2O[endoplasmic reticulum] + KLMA_40009_M9_misf_G1 [endoplasmic reticulum] -> 2 D-mannose [endoplasmic reticulum] + KLMA_40009_M9_misf_G2 [endoplasmic reticulum]

1913. KLMA_40009_M9_ERNG_FL_NG_Htm1p_Pdi1P complex ER demanosylation
   2 H2O[endoplasmic reticulum] + KLMA_40009_M9_misf_G2 [endoplasmic reticulum] -> 2 D-mannose [endoplasmic reticulum] + KLMA_40009_M9_misf_G3 [endoplasmic reticulum]

1914. KLMA 40009 M9 cycle accumulation sec acc kar2p complex
   170 H2O[endoplasmic reticulum] + 170 ATP [endoplasmic reticulum] + KLMA_40009_M9_misf2 [endoplasmic reticulum] -> 170 H+[endoplasmic reticulum] + 170 phosphate [endoplasmic reticulum] + 170 ADP [endoplasmic reticulum] + KLMA_40009_M9_misfolding_acc [endoplasmic reticulum]

1915. KLMA_40019_ERNG_FLI_NG_Cwh41p_complex ER Glycan trimming I
   6 H2O[endoplasmic reticulum] + KLMA_40019_G3M9 [endoplasmic reticulum] -> 6 D-glucose[endoplasmic reticulum] + KLMA_40019_G2M9 [endoplasmic reticulum]

1916. KLMA_40019_ERNG_FLII_NG_Rot2p_complex ER Glycan trimming II
   6 H2O[endoplasmic reticulum] + KLMA_40019_G2M9 [endoplasmic reticulum] -> 6 D-glucose[endoplasmic reticulum] + KLMA_40019_G1M9 [endoplasmic reticulum]

1917. KLMA_40019_ERNG_FLIII_NG_Rot2p_complex ER Glycan trimming III
   6 H2O[endoplasmic reticulum] + KLMA_40019_G1M9 [endoplasmic reticulum] -> 6 D-glucose[endoplasmic reticulum] + KLMA_40019_M9 [endoplasmic reticulum]

1918. KLMA_40019_ERNG_FLIV_NG_Mns1p_complex ER demanosylation I
   6 H2O[endoplasmic reticulum] + KLMA_40019_M9 [endoplasmic reticulum] -> 6 D-mannose [endoplasmic reticulum] + KLMA_40019_M8 [endoplasmic reticulum]

1919. KLMA_40019_M8_COPII_TransM_ERGL1B_sec_Sec12p_Sar1p_Sec23p_Sec24p_Bet1p_Bos1p_complex Pre budding complex forming for soluble proteins
   H2O[endoplasmic reticulum] + GTP [endoplasmic reticulum] + KLMA_40019_M8 [endoplasmic reticulum] -> H+[endoplasmic reticulum] + GDP [endoplasmic reticulum] + phosphate [endoplasmic reticulum] + KLMA_40019_M8_COP_coated [endoplasmic reticulum]

1920. KLMA_40019_M8_COPII_common_ERGLA_Sec12p_Sar1p_Sec23p_Sec24p_Erv29p COPII formation
   KLMA_40019_M8_COP_coated [endoplasmic reticulum] -> KLMA 40019 M8 COP coated [cytoplasm]

1921. KLMA_40019_M8_COPII_common_ERGLA_Ypt1p_Uso1p_bug1p_Bet3p_Bet5p_Trs20p_Trs23p_Trs31p_Trs33p COPII fusion
   H2O [cytoplasm] + GTP [cytoplasm] + KLMA 40019 M8 COP coated [cytoplasm] -> H+ [cytoplasm] + phosphate [cytoplasm] + GDP [cytoplasm] + KLMA 40019 M8[Golgi] [Golgi]

1922. KLMA 40019 M9 ERAD misfold sec Kar2p complex
   14 H2O[endoplasmic reticulum] + 14 ATP [endoplasmic reticulum] + KLMA_40019_M9 [endoplasmic reticulum] -> 14 H+[endoplasmic reticulum] + 14 phosphate [endoplasmic reticulum] + 14 ADP [endoplasmic reticulum] + KLMA_40019_M9_misf [endoplasmic reticulum]

1923. KLMA_40019_M9_ER demanosylation_s_ERAD3A_sec_Mns1p_complex
   6 H2O[endoplasmic reticulum] + KLMA_40019_M9_misf_G1 [endoplasmic reticulum] -> 6 D-mannose [endoplasmic reticulum] + KLMA_40019_M9_misf_G2 [endoplasmic reticulum]

1924. KLMA_40019_M9_ERNG_FL_NG_Htm1p_Pdi1P complex ER demanosylation
   6 H2O[endoplasmic reticulum] + KLMA_40019_M9_misf_G2 [endoplasmic reticulum] -> 6 D-mannose [endoplasmic reticulum] + KLMA_40019_M9_misf_G3 [endoplasmic reticulum]

1925. KLMA 40019 M9 cycle accumulation sec acc kar2p complex
   140 H2O[endoplasmic reticulum] + 140 ATP [endoplasmic reticulum] + KLMA_40019_M9_misf2 [endoplasmic reticulum] -> 140 H+[endoplasmic reticulum] + 140 phosphate [endoplasmic reticulum] + 140 ADP [endoplasmic reticulum] + KLMA_40019_M9_misfolding_acc [endoplasmic reticulum]

1926. KLMA_40070_GPI_removal of the unsaturated acyl chain at the sn-2 position of diacylglycerol to form lyso-GPI_Per1p
   H2O[endoplasmic reticulum] + KLMA_40070_GPI_G2 [endoplasmic reticulum] -> oleate [endoplasmic reticulum] + KLMA_40070_GPI_G3 [endoplasmic reticulum]

1927. KLMA_40070_GPI_C26 saturated acyl chain is transferred to the sn-2 position_Gup1p
   hexacosanoyl-CoA [endoplasmic reticulum] + KLMA_40070_GPI_G3 [endoplasmic reticulum] -> H+[endoplasmic reticulum] + coenzyme A[endoplasmic reticulum] + KLMA_40070_GPI_G4 [endoplasmic reticulum]

1928. KLMA_40070_GPI_the lipid moiety is further changed to ceramide consisting of PHS with a hydroxy-C26 fatty acid_Cwh43p_Gpi7p_Mcd4p_complex
   ceramide-3(C26) [endoplasmic reticulum] + KLMA_40070_GPI_G4 [endoplasmic reticulum] -> 1,2-diacyl-sn-glycerol[endoplasmic reticulum] + KLMA_40070_GPI_G5 [endoplasmic reticulum]

1929. KLMA_40070_GPI_removes a PEtN on the second mannose_Ted1p
   H2O[endoplasmic reticulum] + KLMA_40070_GPI_G5 [endoplasmic reticulum] -> O-phosphoethanolamine [endoplasmic reticulum] + KLMA_40070_GPI_G6 [endoplasmic reticulum]

1930. KLMA_40070_GPI_G6_M9_ER demanosylation_s_ERAD3A_sec_Mns1p_complex
   4 H2O[endoplasmic reticulum] + KLMA_40070_GPI_G6_M9_misf_G1 [endoplasmic reticulum] -> 4 D-mannose [endoplasmic reticulum] + KLMA_40070_GPI_G6_M9_misf_G2 [endoplasmic reticulum]

1931. KLMA_40070_GPI_G6_M9_ERNG_FL_NG_Htm1p_Pdi1P complex ER demanosylation
   4 H2O[endoplasmic reticulum] + KLMA_40070_GPI_G6_M9_misf_G2 [endoplasmic reticulum] -> 4 D-mannose [endoplasmic reticulum] + KLMA_40070_GPI_G6_M9_misf_G3 [endoplasmic reticulum]

Subsystem: Transport